Tyrosine metabolism in Lysinibacillus sphaericus (strain C3-41)
Subsystem of Path2Models BMID000000141813, a genome-scale metabolic model of Lysinibacillus sphaericus (strain C3-41). It holds 11 reactions and 14 genes.
The model assigns no subsystems; reactions are grouped by the KEGG pathway of their KEGG reaction, so a group may be only a fragment of its pathway. Arrows are two-way because the pipeline did not curate directions.

1. L-tyrosine:2-oxoglutarate aminotransferase (MNXR32524_i), EC 2.6.1.1, 2.6.1.5, 2.6.1.57, 2.6.1.9
   2-oxoglutarate + L-tyrosine zwitterion ⇌ 3-(4-hydroxyphenyl)pyruvate + L-glutamate  (intracellular)
   Genes: Bsph_2073 or Bsph_1963
   KEGG R00734

2. L-Tyrosine:oxygen oxidoreductase (deaminating) (MNXR14134_i), EC 1.4.3.2
   H(+) + H2O + dioxygen + L-tyrosine zwitterion ⇌ H(+) + NH4(+) + 3-(4-hydroxyphenyl)pyruvate + hydrogen peroxide  (intracellular)
   Genes: Bsph_1963 or Bsph_2073
   KEGG R00729

3. L-tyrosine:pyruvate aminotransferase (MNXR18726_i), EC 2.6.1.58
   pyruvate + L-tyrosine zwitterion ⇌ 3-(4-hydroxyphenyl)pyruvate + L-alanine zwitterion  (intracellular)
   Genes: Bsph_1963 or Bsph_2073
   KEGG R09254

4. R03943 (MNXR41372_i), EC 2.1.1.-
   H(+) + S-adenosyl-L-homocysteine + Hordenine ⇌ S-adenosyl-L-methionine + N-methyltyraminium  (intracellular)
   Genes: Bsph_0305 or Bsph_0635
   KEGG R03943

5. 3,4-dihydroxyphenylethyleneglycol:NAD+ oxidoreductase (MNXR111_i), EC 1.1.1.1
   3,4-dihydroxyphenylethyleneglycol + NAD(+) ⇌ H(+) + NADH(2-) + 3,4-dihydroxymandelaldehyde  (intracellular)
   Genes: Bsph_4187 or MetaCyc_GJEL_1357_MONOMER or MetaCyc_GJEL_2827_MONOMER or MetaCyc_GJEL_3361_MONOMER
   KEGG R04880

6. 3,4-Dihydroxymandelaldehyde:NAD+ oxidoreductase (MNXR117_i), EC 1.2.1.3, 1.2.1.5
   H(+) + H(+) + NADH(2-) + 3,4-dihydroxymandelate ⇌ 3,4-dihydroxymandelaldehyde + H2O + NAD(+)  (intracellular)
   Genes: MetaCyc_GJEL_128_MONOMER or MetaCyc_GJEL_902_MONOMER or MetaCyc_GJEL_1326_MONOMER or MetaCyc_GJEL_1851_MONOMER or MetaCyc_GJEL_4661_MONOMER
   KEGG R04882

7. 4-hydroxyphenylacetate,NADH:oxygen oxidoreductase (3-hydroxylating) (MNXR10295_i), EC 1.14.14.9
   H2O + (3,4-dihydroxyphenyl)acetate + NAD(+) ⇌ H(+) + NADH(2-) + dioxygen + 4-hydroxyphenylacetate  (intracellular)
   Genes: Bsph_3875
   KEGG R02698

8. 3-Hydroxyphenylacetate,NADH:oxygen oxidoreductase (3-hydroxylating) (MNXR15304_i), EC 1.14.14.9
   H2O + (3,4-dihydroxyphenyl)acetate + NAD(+) ⇌ H(+) + NADH(2-) + 3-hydroxyphenylacetate + dioxygen  (intracellular)
   Genes: Bsph_3875
   KEGG R03299

9. 3,4-Dihydroxyphenylacetaldehyde:NAD+ oxidoreductase (MNXR115_i), EC 1.2.1.29, 1.2.1.3, 1.2.1.5
   2 H(+) + NADH(2-) + (3,4-dihydroxyphenyl)acetate ⇌ 3,4-dihydroxyphenylacetaldehyde + H2O + NAD(+)  (intracellular)
   Genes: MetaCyc_GJEL_128_MONOMER or MetaCyc_GJEL_902_MONOMER or MetaCyc_GJEL_1326_MONOMER or MetaCyc_GJEL_1851_MONOMER or MetaCyc_GJEL_4661_MONOMER
   KEGG R03300

10. 3-Methoxy-4-hydroxyphenylglycolaldehyde:NAD+ oxidoreductase (MNXR177_i), EC 1.2.1.3, 1.2.1.5
   2 H(+) + NADH(2-) + vanillylmandelate ⇌ 3-methoxy-4-hydroxyphenylglycolaldehyde + H2O + NAD(+)  (intracellular)
   Genes: MetaCyc_GJEL_128_MONOMER or MetaCyc_GJEL_902_MONOMER or MetaCyc_GJEL_1326_MONOMER or MetaCyc_GJEL_1851_MONOMER or MetaCyc_GJEL_4661_MONOMER
   KEGG R04891

11. 4-Hydroxyphenylethanol:NAD+ oxidoreductase (MNXR15629_i), EC 1.1.1.1, 1.1.1.90
   H(+) + NADH(2-) + (4-hydroxyphenyl)acetaldehyde ⇌ 2-(4-hydroxyphenyl)ethanol + NAD(+)  (intracellular)
   Genes: MetaCyc_GJEL_1357_MONOMER or MetaCyc_GJEL_2827_MONOMER or MetaCyc_GJEL_3361_MONOMER
   KEGG R04304

Genes: Bsph_4187, MetaCyc_GJEL_1357_MONOMER, MetaCyc_GJEL_2827_MONOMER, MetaCyc_GJEL_3361_MONOMER, Bsph_3875, Bsph_2073, Bsph_1963, Bsph_0305, Bsph_0635, MetaCyc_GJEL_128_MONOMER, MetaCyc_GJEL_902_MONOMER, MetaCyc_GJEL_1326_MONOMER, MetaCyc_GJEL_1851_MONOMER, MetaCyc_GJEL_4661_MONOMER